Glycerophospholipid metabolism in an organism or community that the file does not name
Subsystem of SRR9275340.asm1 (Gibbons-Lab/2021_microbiome_course_data), a genome-scale metabolic model of an organism or community that the file does not name. It holds 87 reactions and 8 genes.
The model file names no subsystems; reactions are grouped by the subsystem or pathway that their identifiers have in BiGG, VMH, KEGG or MetaCyc, so a group may be only a fragment of its pathway.

1. 2-acyl-glycerophospho-ethanolamine acyltransferase (n-C12:0) (2AGPEAT120)
   2-Acyl-sn-glycero-3-phosphoethanolamine (n-C12:0) + ATP + Dodecanoate (n-C12:0) -> AMP + Phosphatidylethanolamine (didodecanoyl, n-C12:0) + Diphosphate  (cytosol)
   Genes: k141_105_7

2. 2-acyl-glycerophospho-ethanolamine acyltransferase (n-C14:0) (2AGPEAT140)
   2-Acyl-sn-glycero-3-phosphoethanolamine (n-C14:0) + ATP + Tetradecanoate (n-C14:0) -> AMP + Phosphatidylethanolamine (ditetradecanoyl, n-C14:0) + Diphosphate  (cytosol)
   Genes: k141_105_7

3. 2-acyl-glycerophospho-ethanolamine acyltransferase (n-C16:0) (2AGPEAT160), EC 2.3.1.40
   2-Acyl-sn-glycero-3-phosphoethanolamine (n-C16:0) + ATP + Hexadecanoate (n-C16:0) -> AMP + Phosphatidylethanolamine (dihexadecanoyl, n-C16:0) + Diphosphate  (cytosol)
   Genes: k141_105_7

4. 2-acyl-glycerophospho-ethanolamine acyltransferase (n-C18:0) (2AGPEAT180), EC 2.3.1.40
   2-Acyl-sn-glycero-3-phosphoethanolamine (n-C18:0) + ATP + Octadecanoate (n-C18:0) -> AMP + Phosphatidylethanolamine (dioctadecanoyl, n-C18:0) + Diphosphate  (cytosol)
   Genes: k141_105_7

5. 2-acyl-glycerophospho-ethanolamine acyltransferase (n-C18:1) (2AGPEAT181)
   2-Acyl-sn-glycero-3-phosphoethanolamine (n-C18:1) + ATP + Octadecenoate (n-C18:1) -> AMP + Phosphatidylethanolamine (dioctadec-11-enoyl, n-C18:1) + Diphosphate  (cytosol)
   Genes: k141_105_7

6. 2-acyl-glycerophospho-glycerol acyltransferase (n-C12:0) (2AGPGAT120)
   2-Acyl-sn-glycero-3-phosphoglycerol (n-C12:0) + ATP + Dodecanoate (n-C12:0) -> AMP + Phosphatidylglycerol (didodecanoyl, n-C12:0) + Diphosphate  (cytosol)
   Genes: k141_105_7

7. 2-acyl-glycerophospho-glycerol acyltransferase (n-C14:0) (2AGPGAT140)
   2-Acyl-sn-glycero-3-phosphoglycerol (n-C14:0) + ATP + Tetradecanoate (n-C14:0) -> AMP + Phosphatidylglycerol (ditetradecanoyl, n-C14:0) + Diphosphate  (cytosol)
   Genes: k141_105_7

8. 2-acyl-glycerophospho-glycerol acyltransferase (n-C16:0) (2AGPGAT160)
   2-Acyl-sn-glycero-3-phosphoglycerol (n-C16:0) + ATP + Hexadecanoate (n-C16:0) -> AMP + Phosphatidylglycerol (dihexadecanoyl, n-C16:0) + Diphosphate  (cytosol)
   Genes: k141_105_7

9. Cardiolipin synthase (n-C16:0) (CLPNS160)
   2 Phosphatidylglycerol (dihexadecanoyl, n-C16:0) <-> Cardiolipin (tetrahexadecanoyl, n-C16:0) + Glycerol  (cytosol)

10. CLS
   CDP-1,2-dihexadecanoylglycerol + Phosphatidylglycerol (dihexadecanoyl, n-C16:0) <-> Cardiolipin (tetrahexadecanoyl, n-C16:0) + CMP + H+  (cytosol)

11. 2-acyl-glycerophospho-glycerol acyltransferase (n-C18:0) (2AGPGAT180)
   2-Acyl-sn-glycero-3-phosphoglycerol (n-C18:0) + ATP + Octadecanoate (n-C18:0) -> AMP + Phosphatidylglycerol (dioctadecanoyl, n-C18:0) + Diphosphate  (cytosol)
   Genes: k141_105_7

12. 2-acyl-glycerophospho-glycerol acyltransferase (n-C18:1) (2AGPGAT181)
   2-Acyl-sn-glycero-3-phosphoglycerol (n-C18:1) + ATP + Octadecenoate (n-C18:1) -> AMP + Phosphatidylglycerol (dioctadec-11-enoyl, n-C18:1) + Diphosphate  (cytosol)
   Genes: k141_105_7

13. Diacylglycerol kinase (n-C14:0) (DAGK140)
   1,2-Diacyl-sn-glycerol (ditetradecanoyl, n-C14:0) + ATP -> ADP + H+ + 1,2-ditetradecanoyl-sn-glycerol 3-phosphate  (cytosol)

14. CDP-diacylglycerol synthetase (n-C14:0) (DASYN140), EC 2.7.7.41
   CTP + H+ + 1,2-ditetradecanoyl-sn-glycerol 3-phosphate -> CDP-1,2-ditetradecanoylglycerol + Diphosphate  (cytosol)
   Genes: k141_72_43

15. Phosphatidylglycerol synthase (n-C14:0) (PGSA140)
   CDP-1,2-ditetradecanoylglycerol + Glycerol 3-phosphate -> CMP + H+ + Phosphatidylglycerophosphate (ditetradecanoyl, n-C14:0)  (cytosol)
   Genes: k141_161_162 or k141_72_32

16. Diacylglycerol kinase (n-C14:1) (DAGK141)
   1,2-Diacyl-sn-glycerol (ditetradec-7-enoyl, n-C14:1) + ATP -> ADP + H+ + 1,2-ditetradec-7-enoyl-sn-glycerol 3-phosphate  (cytosol)

17. CDP-diacylglycerol synthetase (n-C14:1) (DASYN141), EC 2.7.7.41
   CTP + H+ + 1,2-ditetradec-7-enoyl-sn-glycerol 3-phosphate -> CDP-1,2-ditetradec-7-enoylglycerol + Diphosphate  (cytosol)
   Genes: k141_72_43

18. Phosphatidylglycerol synthase (n-C14:1) (PGSA141)
   CDP-1,2-ditetradec-7-enoylglycerol + Glycerol 3-phosphate -> CMP + H+ + Phosphatidylglycerophosphate (ditetradec-7-enoyl, n-C14:1)  (cytosol)
   Genes: k141_161_162 or k141_72_32

19. Diacylglycerol kinase (n-C16:0) (DAGK160), EC 2.7.1.107
   1,2-Diacyl-sn-glycerol (dihexadecanoyl, n-C16:0) + ATP -> ADP + H+ + 1,2-dihexadecanoyl-sn-glycerol 3-phosphate  (cytosol)
   Genes: k141_141_140

20. CDP-diacylglycerol synthetase (n-C16:0) (DASYN160), EC 2.7.7.41
   CTP + H+ + 1,2-dihexadecanoyl-sn-glycerol 3-phosphate -> CDP-1,2-dihexadecanoylglycerol + Diphosphate  (cytosol)
   Genes: k141_72_43

21. CDP-Diacylglycerol pyrophostatase (n-C16:0) (CDAPPA160), EC 3.6.1.26
   CDP-1,2-dihexadecanoylglycerol + H2O -> CMP + 2 H+ + 1,2-dihexadecanoyl-sn-glycerol 3-phosphate  (cytosol)

22. Phosphatidylglycerol synthase (n-C16:0) (PGSA160), EC 2.7.8.5
   CDP-1,2-dihexadecanoylglycerol + Glycerol 3-phosphate -> CMP + H+ + Phosphatidylglycerophosphate (dihexadecanoyl, n-C16:0)  (cytosol)
   Genes: k141_161_162 or k141_72_32

23. Diacylglycerol kinase (n-C16:1) (DAGK161)
   1,2-Diacyl-sn-glycerol (dihexadec-9-enoyl, n-C16:1) + ATP -> ADP + H+ + 1,2-dihexadec-9-enoyl-sn-glycerol 3-phosphate  (cytosol)

24. CDP-diacylglycerol synthetase (n-C16:1) (DASYN161), EC 2.7.7.41
   CTP + H+ + 1,2-dihexadec-9-enoyl-sn-glycerol 3-phosphate -> CDP-1,2-dihexadec-9-enoylglycerol + Diphosphate  (cytosol)
   Genes: k141_72_43

25. Phosphatidylglycerol synthase (n-C16:1) (PGSA161), EC 2.7.8.5
   CDP-1,2-dihexadec-9-enoylglycerol + Glycerol 3-phosphate -> CMP + H+ + Phosphatidylglycerophosphate (dihexadec-9-enoyl, n-C16:1)  (cytosol)
   Genes: k141_161_162 or k141_72_32

26. Diacylglycerol kinase (n-C18:0) (DAGK180)
   1,2-Diacyl-sn-glycerol (dioctadecanoyl, n-C18:0) + ATP -> ADP + H+ + 1,2-dioctadecanoyl-sn-glycerol 3-phosphate  (cytosol)

27. CDP-diacylglycerol synthetase (n-C18:0) (DASYN180), EC 2.7.7.41
   CTP + H+ + 1,2-dioctadecanoyl-sn-glycerol 3-phosphate -> CDP-1,2-dioctadecanoylglycerol + Diphosphate  (cytosol)
   Genes: k141_72_43

28. Phosphatidylglycerol synthase (n-C18:0) (PGSA180), EC 2.7.8.5
   CDP-1,2-dioctadecanoylglycerol + Glycerol 3-phosphate -> CMP + H+ + Phosphatidylglycerophosphate (dioctadecanoyl, n-C18:0)  (cytosol)
   Genes: k141_161_162 or k141_72_32

29. Diacylglycerol kinase (n-C18:1) (DAGK181)
   1,2-Diacyl-sn-glycerol (dioctadec-11-enoyl, n-C18:1) + ATP -> ADP + H+ + 1,2-dioctadec-11-enoyl-sn-glycerol 3-phosphate  (cytosol)

30. CDP-diacylglycerol synthetase (n-C18:1) (DASYN181), EC 2.7.7.41
   CTP + H+ + 1,2-dioctadec-11-enoyl-sn-glycerol 3-phosphate -> CDP-1,2-dioctadec-11-enoylglycerol + Diphosphate  (cytosol)
   Genes: k141_72_43

31. Phosphatidylglycerol synthase (n-C18:1) (PGSA181), EC 2.7.8.5
   CDP-1,2-dioctadec-11-enoylglycerol + Glycerol 3-phosphate -> CMP + H+ + Phosphatidylglycerophosphate (dioctadec-11-enoyl, n-C18:1)  (cytosol)
   Genes: k141_161_162 or k141_72_32

32. Glycerol 3 phosphate dehydrogenase  NAD (G3PD1ir), EC 1.1.1.8, 1.1.1.94
   Dihydroxyacetone phosphate + H+ + NADH <-> Glycerol 3-phosphate + NAD+  (cytosol)
   Genes: k141_141_186

33. Glycerol-3-phosphate acyltransferase (C12:0) (G3PAT120), EC 2.3.1.15
   Dodecanoyl-ACP (n-C12:0ACP) + Glycerol 3-phosphate -> 1-dodecanoyl-sn-glycerol 3-phosphate + Acyl carrier protein  (cytosol)

34. 1-tetradecanoyl-sn-glycerol 3-phosphate O-acyltransferase (n-C12:0) (AGPAT120), EC 2.3.1.51
   1-dodecanoyl-sn-glycerol 3-phosphate + Dodecanoyl-ACP (n-C12:0ACP) -> Acyl carrier protein + 1,2-didodecanoyl-sn-glycerol 3-phosphate  (cytosol)
   Genes: k141_161_173

35. CDP-diacylglycerol synthetase (n-C12:0) (DASYN120), EC 2.7.7.41
   CTP + H+ + 1,2-didodecanoyl-sn-glycerol 3-phosphate -> CDP-1,2-didodecanoylglycerol + Diphosphate  (cytosol)
   Genes: k141_72_43

36. Phosphatidylglycerol synthase (n-C12:0) (PGSA120), EC 2.7.8.5
   CDP-1,2-didodecanoylglycerol + Glycerol 3-phosphate -> CMP + H+ + Phosphatidylglycerophosphate (didodecanoyl, n-C12:0)  (cytosol)
   Genes: k141_161_162 or k141_72_32

37. Glycerol-3-phosphate acyltransferase (C14:1) (G3PAT141), EC 2.3.1.15
   Glycerol 3-phosphate + Cis-tetradec-7-enoyl-[acyl-carrier protein] (n-C14:1) -> 1-tetradec-7-enoyl-sn-glycerol 3-phosphate + Acyl carrier protein  (cytosol)

38. 1-tetradec-7-enoyl-sn-glycerol 3-phosphate O-acyltransferase (n-C14:1) (AGPAT141), EC 2.3.1.51
   1-tetradec-7-enoyl-sn-glycerol 3-phosphate + Cis-tetradec-7-enoyl-[acyl-carrier protein] (n-C14:1) -> Acyl carrier protein + 1,2-ditetradec-7-enoyl-sn-glycerol 3-phosphate  (cytosol)
   Genes: k141_161_173

39. Glycerol-3-phosphate acyltransferase (C16:1) (G3PAT161), EC 2.3.1.15
   Glycerol 3-phosphate + Cis-hexadec-9-enoyl-[acyl-carrier protein] (n-C16:1) -> 1-hexadec-9-enoyl-sn-glycerol 3-phosphate + Acyl carrier protein  (cytosol)

40. 1-hexadec-7-enoyl-sn-glycerol 3-phosphate O-acyltransferase (n-C16:1) (AGPAT161), EC 2.3.1.51
   1-hexadec-9-enoyl-sn-glycerol 3-phosphate + Cis-hexadec-9-enoyl-[acyl-carrier protein] (n-C16:1) -> Acyl carrier protein + 1,2-dihexadec-9-enoyl-sn-glycerol 3-phosphate  (cytosol)
   Genes: k141_161_173

41. Glycerophosphodiester phosphodiesterase (Glycerophosphocholine) (GPDDA1), EC 3.1.4.2, 3.1.4.46
   Sn-Glycero-3-phosphocholine + H2O -> Choline + Glycerol 3-phosphate + H+  (cytosol)
   Genes: k141_141_128

42. Glycerophosphodiester phosphodiesterase (Glycerophosphoethanolamine) (GPDDA2), EC 3.1.4.2, 3.1.4.46
   Sn-Glycero-3-phosphoethanolamine + H2O -> Ethanolamine + Glycerol 3-phosphate + H+  (cytosol)
   Genes: k141_141_128

43. Glycerophosphodiester phosphodiesterase (Glycerophosphoinositol) (GPDDA5), EC 3.1.4.44
   Sn-Glycero-3-phospho-1-inositol + H2O -> Glycerol 3-phosphate + H+ + Myo-Inositol  (cytosol)
   Genes: k141_141_128

44. Lysophospholipase L2 (2-acylglycerophosphoglycerol, n-C14:1) (LPLIPAL2G141)
   2-Acyl-sn-glycero-3-phosphoglycerol (n-C14:1) + H2O -> Glycerophosphoglycerol + H+ + Tetradecenoate (n-C14:1)  (cytosol)

45. Glycerophosphodiester phosphodiesterase (Glycerophosphoglycerol) (GPDDA4), EC 3.1.4.46
   Glycerophosphoglycerol + H2O -> Glycerol 3-phosphate + Glycerol + H+  (cytosol)
   Genes: k141_141_128

46. 2-acyl-glycerophospho-ethanolamine acyltransferase (n-C14:1) (2AGPEAT141)
   2-Acyl-sn-glycero-3-phosphoethanolamine (n-C14:1) + ATP + Tetradecenoate (n-C14:1) -> AMP + Phosphatidylethanolamine (ditetradec-7-enoyl, n-C14:1) + Diphosphate  (cytosol)
   Genes: k141_105_7

47. 2-acyl-glycerophospho-glycerol acyltransferase (n-C14:1) (2AGPGAT141)
   2-Acyl-sn-glycero-3-phosphoglycerol (n-C14:1) + ATP + Tetradecenoate (n-C14:1) -> AMP + Phosphatidylglycerol (ditetradec-7-enoyl, n-C14:1) + Diphosphate  (cytosol)
   Genes: k141_105_7

48. Lysophospholipase L2 (2-acylglycerophosphoglycerol, n-C16:1) (LPLIPAL2G161)
   2-Acyl-sn-glycero-3-phosphoglycerol (n-C16:1) + H2O -> Glycerophosphoglycerol + H+ + Hexadecenoate (n-C16:1)  (cytosol)

49. 2-acyl-glycerophospho-ethanolamine acyltransferase (n-C16:1) (2AGPEAT161)
   2-Acyl-sn-glycero-3-phosphoethanolamine (n-C16:1) + ATP + Hexadecenoate (n-C16:1) -> AMP + Phosphatidylethanolamine (dihexadec-9enoyl, n-C16:1) + Diphosphate  (cytosol)
   Genes: k141_105_7

50. 2-acyl-glycerophospho-glycerol acyltransferase (n-C16:1) (2AGPGAT161)
   2-Acyl-sn-glycero-3-phosphoglycerol (n-C16:1) + ATP + Hexadecenoate (n-C16:1) -> AMP + Phosphatidylglycerol (dihexadec-9-enoyl, n-C16:1) + Diphosphate  (cytosol)
   Genes: k141_105_7

51. Phosphatidate phosphatase (periplasmic, n-C14:1) (PAPA141pp)
   H2O + 1,2-ditetradec-7-enoyl-sn-glycerol 3-phosphate -> 1,2-Diacyl-sn-glycerol (ditetradec-7-enoyl, n-C14:1) + Phosphate  (periplasm)

52. Phosphatidate phosphatase (periplasmic, n-C16:0) (PAPA160pp), EC 3.1.3.4
   H2O + 1,2-dihexadecanoyl-sn-glycerol 3-phosphate -> 1,2-Diacyl-sn-glycerol (dihexadecanoyl, n-C16:0) + Phosphate  (periplasm)

53. Phosphatidate phosphatase (periplasmic, n-C16:1) (PAPA161pp)
   H2O + 1,2-dihexadec-9-enoyl-sn-glycerol 3-phosphate -> 1,2-Diacyl-sn-glycerol (dihexadec-9-enoyl, n-C16:1) + Phosphate  (periplasm)

54. Phosphatidylglycerol phosphate phosphatase (periplasm, n-C14:0) (PGPP120pp), EC 3.1.3.27
   H2O + Phosphatidylglycerophosphate (didodecanoyl, n-C12:0) -> Phosphatidylglycerol (didodecanoyl, n-C12:0) + Phosphate  (periplasm)

55. Phospholipase A1 (phosphatidylglycerol, n-C12:0) (periplasm) (PLIPA1G120pp)
   H2O + Phosphatidylglycerol (didodecanoyl, n-C12:0) -> 2-Acyl-sn-glycero-3-phosphoglycerol (n-C12:0) + Dodecanoate (n-C12:0) + H+  (periplasm)

56. Phospholipase A2 (phosphatidylglycerol, n-C12:0) (periplasm) (PLIPA2G120pp)
   H2O + Phosphatidylglycerol (didodecanoyl, n-C12:0) -> 1-Acyl-sn-glycero-3-phosphoglycerol (n-C12:0) + Dodecanoate (n-C12:0) + H+  (periplasm)

57. Lysophospholipase L1 (2-acylglycerophosphoglycerol, n-C12:0) (periplasm) (LPLIPAL1G120pp)
   1-Acyl-sn-glycero-3-phosphoglycerol (n-C12:0) + H2O -> Dodecanoate (n-C12:0) + Glycerophosphoglycerol + H+  (periplasm)

58. Phosphatidylglycerol phosphate phosphatase (periplasm, n-C14:0) (PGPP140pp)
   H2O + Phosphatidylglycerophosphate (ditetradecanoyl, n-C14:0) -> Phosphatidylglycerol (ditetradecanoyl, n-C14:0) + Phosphate  (periplasm)

59. Cardiolipin synthase (periplasmic, n-C14:0) (CLPNS140pp)
   2 Phosphatidylglycerol (ditetradecanoyl, n-C14:0) <-> Cardiolipin (tetratetradecanoyl, n-C14:0) + Glycerol  (periplasm)

60. Cardiolipin hydrolase (periplasm, n-C14:0) (CLPNH140pp)
   Cardiolipin (tetratetradecanoyl, n-C14:0) + H2O -> H+ + 1,2-ditetradecanoyl-sn-glycerol 3-phosphate + Phosphatidylglycerol (ditetradecanoyl, n-C14:0)  (periplasm)

61. Phosphatidate phosphatase (periplasmic, n-C14:0) (PAPA140pp)
   H2O + 1,2-ditetradecanoyl-sn-glycerol 3-phosphate -> 1,2-Diacyl-sn-glycerol (ditetradecanoyl, n-C14:0) + Phosphate  (periplasm)

62. Phospholipase A1 (phosphatidylglycerol, n-C14:0) (periplasm) (PLIPA1G140pp)
   H2O + Phosphatidylglycerol (ditetradecanoyl, n-C14:0) -> 2-Acyl-sn-glycero-3-phosphoglycerol (n-C14:0) + H+ + Tetradecanoate (n-C14:0)  (periplasm)

63. Cardiolipin synthase (periplasmic, n-C18:0) (CLPNS180pp)
   2 Phosphatidylglycerol (dioctadecanoyl, n-C18:0) <-> Cardiolipin (tetraoctadecanoyl, n-C18:0) + Glycerol  (periplasm)

64. Cardiolipin hydrolase (periplasm, n-C18:0) (CLPNH180pp)
   Cardiolipin (tetraoctadecanoyl, n-C18:0) + H2O -> H+ + 1,2-dioctadecanoyl-sn-glycerol 3-phosphate + Phosphatidylglycerol (dioctadecanoyl, n-C18:0)  (periplasm)

65. Phosphatidate phosphatase (periplasmic, n-C18:0) (PAPA180pp)
   H2O + 1,2-dioctadecanoyl-sn-glycerol 3-phosphate -> 1,2-Diacyl-sn-glycerol (dioctadecanoyl, n-C18:0) + Phosphate  (periplasm)

66. Phospholipase A1 (phosphatidylglycerol, n-C18:0) (periplasm) (PLIPA1G180pp)
   H2O + Phosphatidylglycerol (dioctadecanoyl, n-C18:0) -> 2-Acyl-sn-glycero-3-phosphoglycerol (n-C18:0) + H+ + Octadecanoate (n-C18:0)  (periplasm)

67. Cardiolipin synthase (periplasmic, n-C18:1) (CLPNS181pp)
   2 Phosphatidylglycerol (dioctadec-11-enoyl, n-C18:1) <-> Cardiolipin (tetraoctadec-11-enoyl, n-C18:1) + Glycerol  (periplasm)

68. Cardiolipin hydrolase (periplasm, n-C18:1) (CLPNH181pp)
   Cardiolipin (tetraoctadec-11-enoyl, n-C18:1) + H2O -> H+ + 1,2-dioctadec-11-enoyl-sn-glycerol 3-phosphate + Phosphatidylglycerol (dioctadec-11-enoyl, n-C18:1)  (periplasm)

69. Phosphatidate phosphatase (periplasmic, n-C18:1) (PAPA181pp)
   H2O + 1,2-dioctadec-11-enoyl-sn-glycerol 3-phosphate -> 1,2-Diacyl-sn-glycerol (dioctadec-11-enoyl, n-C18:1) + Phosphate  (periplasm)

70. Phospholipase A1 (phosphatidylglycerol, n-C18:1) (periplasm) (PLIPA1G181pp)
   H2O + Phosphatidylglycerol (dioctadec-11-enoyl, n-C18:1) -> 2-Acyl-sn-glycero-3-phosphoglycerol (n-C18:1) + H+ + Octadecenoate (n-C18:1)  (periplasm)

71. Phosphatidylglycerol phosphate phosphatase (periplasm, n-C14:1) (PGPP141pp)
   H2O + Phosphatidylglycerophosphate (ditetradec-7-enoyl, n-C14:1) -> Phosphatidylglycerol (ditetradec-7-enoyl, n-C14:1) + Phosphate  (periplasm)

72. Phospholipase A1 (phosphatidylglycerol, n-C14:1) (periplasm) (PLIPA1G141pp)
   H2O + Phosphatidylglycerol (ditetradec-7-enoyl, n-C14:1) -> 2-Acyl-sn-glycero-3-phosphoglycerol (n-C14:1) + H+ + Tetradecenoate (n-C14:1)  (periplasm)

73. Phosphatidylglycerol phosphate phosphatase (periplasm, n-C16:0) (PGPP160pp), EC 3.1.3.27
   H2O + Phosphatidylglycerophosphate (dihexadecanoyl, n-C16:0) -> Phosphatidylglycerol (dihexadecanoyl, n-C16:0) + Phosphate  (periplasm)

74. Phospholipase A1 (phosphatidylglycerol, n-C16:0) (periplasm) (PLIPA1G160pp)
   H2O + Phosphatidylglycerol (dihexadecanoyl, n-C16:0) -> 2-Acyl-sn-glycero-3-phosphoglycerol (n-C16:0) + H+ + Hexadecanoate (n-C16:0)  (periplasm)

75. Phosphatidylglycerol phosphate phosphatase (periplasm, n-C16:1) (PGPP161pp), EC 3.1.3.27
   H2O + Phosphatidylglycerophosphate (dihexadec-9-enoyl, n-C16:1) -> Phosphatidylglycerol (dihexadec-9-enoyl, n-C16:1) + Phosphate  (periplasm)

76. Phospholipase A1 (phosphatidylglycerol, n-C16:1) (periplasm) (PLIPA1G161pp)
   H2O + Phosphatidylglycerol (dihexadec-9-enoyl, n-C16:1) -> 2-Acyl-sn-glycero-3-phosphoglycerol (n-C16:1) + H+ + Hexadecenoate (n-C16:1)  (periplasm)

77. Phosphatidylglycerol phosphate phosphatase (periplasm, n-C18:0) (PGPP180pp), EC 3.1.3.27
   H2O + Phosphatidylglycerophosphate (dioctadecanoyl, n-C18:0) -> Phosphatidylglycerol (dioctadecanoyl, n-C18:0) + Phosphate  (periplasm)

78. Phosphatidylglycerol phosphate phosphatase (periplasm, n-C18:1) (PGPP181pp), EC 3.1.3.27
   H2O + Phosphatidylglycerophosphate (dioctadec-11-enoyl, n-C18:1) -> Phosphatidylglycerol (dioctadec-11-enoyl, n-C18:1) + Phosphate  (periplasm)

79. Phospholipase A1 (phosphatidylethanolamine, n-C12:0) (periplasm) (PLIPA1E120pp)
   H2O + Phosphatidylethanolamine (didodecanoyl, n-C12:0) -> 2-Acyl-sn-glycero-3-phosphoethanolamine (n-C12:0) + Dodecanoate (n-C12:0) + H+  (periplasm)

80. Phospholipase A1 (phosphatidylethanolamine, n-C14:0) (periplasm) (PLIPA1E140pp)
   H2O + Phosphatidylethanolamine (ditetradecanoyl, n-C14:0) -> 2-Acyl-sn-glycero-3-phosphoethanolamine (n-C14:0) + H+ + Tetradecanoate (n-C14:0)  (periplasm)

81. Phospholipase A1 (phosphatidylethanolamine, n-C14:1) (periplasm) (PLIPA1E141pp)
   H2O + Phosphatidylethanolamine (ditetradec-7-enoyl, n-C14:1) -> 2-Acyl-sn-glycero-3-phosphoethanolamine (n-C14:1) + H+ + Tetradecenoate (n-C14:1)  (periplasm)

82. Phospholipase A1 (phosphatidylethanolamine, n-C16:0) (periplasm) (PLIPA1E160pp), EC 3.1.1.32
   H2O + Phosphatidylethanolamine (dihexadecanoyl, n-C16:0) -> 2-Acyl-sn-glycero-3-phosphoethanolamine (n-C16:0) + H+ + Hexadecanoate (n-C16:0)  (periplasm)

83. Phospholipase A1 (phosphatidylethanolamine, n-C16:1) (periplasm) (PLIPA1E161pp)
   H2O + Phosphatidylethanolamine (dihexadec-9enoyl, n-C16:1) -> 2-Acyl-sn-glycero-3-phosphoethanolamine (n-C16:1) + H+ + Hexadecenoate (n-C16:1)  (periplasm)

84. Phospholipase A1 (phosphatidylethanolamine, n-C18:0) (periplasm) (PLIPA1E180pp), EC 3.1.1.32
   H2O + Phosphatidylethanolamine (dioctadecanoyl, n-C18:0) -> 2-Acyl-sn-glycero-3-phosphoethanolamine (n-C18:0) + H+ + Octadecanoate (n-C18:0)  (periplasm)

85. Phospholipase A1 (phosphatidylethanolamine, n-C18:1) (periplasm) (PLIPA1E181pp)
   H2O + Phosphatidylethanolamine (dioctadec-11-enoyl, n-C18:1) -> 2-Acyl-sn-glycero-3-phosphoethanolamine (n-C18:1) + H+ + Octadecenoate (n-C18:1)  (periplasm)

86. Phospholipase A2 (phosphatidate, n-C12:0) (periplasm) (PLIPA2A120pp), EC 3.1.1.4
   H2O + 1,2-didodecanoyl-sn-glycerol 3-phosphate -> 1-dodecanoyl-sn-glycerol 3-phosphate + Dodecanoate (n-C12:0) + H+  (periplasm)

87. Lysophospholipase L1 (2-acylglycerophosphotidate, n-C12:0) (periplasm) (LPLIPAL1A120pp), EC 3.1.1.5
   1-dodecanoyl-sn-glycerol 3-phosphate + H2O -> Dodecanoate (n-C12:0) + Glycerol 3-phosphate + H+  (periplasm)

Genes: k141_105_7, k141_161_173, k141_141_140, k141_72_43, k141_141_186, k141_141_128, k141_161_162, k141_72_32